Reactions with no subsystem in Butyricimonas virosa (metagenomic species pangenome msp_0128) (part 2 of 3)
Subsystem of Gut microbiome atlas model msp_0128, a genome-scale metabolic model of Butyricimonas virosa (metagenomic species pangenome msp_0128). It holds 504 reactions.

154. Lysophospholipase L2 (2-acylglycerophosphoglycerol, n-C16:0) (rxn08848), EC 3.1.1.5
   H2O + 2-Acyl-sn-glycero-3-phosphoglycerol hexadecanoyl -> H+ + Palmitate + Glycerophosphoglycerol  (cytosol)

155. Phospholipase A2 (phosphatidylglycerol, n-C16:0) (periplasm) (rxn09161), EC 3.1.1.4
   H2O + Phosphatidylglycerol dihexadecanoyl -> H+ + Palmitate + 1-Acyl-sn-glycero-3-phosphoglycerol hexadecanoyl  (cytosol)

156. Lysophospholipase L1 (2-acylglycerophosphoglycerol, n-C16:0) (periplasm) (rxn08813), EC 3.1.1.5
   H2O + 1-Acyl-sn-glycero-3-phosphoglycerol hexadecanoyl -> H+ + Palmitate + Glycerophosphoglycerol  (cytosol)

157. Lysophospholipase L1 (2-acylglycerophosphoethanolamine, n-C16:0) (periplasm) (rxn08806), EC 3.1.1.5
   H2O + 1-Acyl-sn-glycero-3-phosphoethanolamine hexadecanoyl -> H+ + Palmitate + Glycerophosphoethanolamine  (cytosol)

158. Lysophospholipase L2 (2-acylglycerophosphoethanolamine, n-C16:0) (rxn08841), EC 3.1.1.5
   H2O + 2-Acyl-sn-glycero-3-phosphoethanolamine (n-C16:0) -> H+ + Palmitate + Glycerophosphoethanolamine  (cytosol)

159. Phospholipase A1 (phosphatidate, n-C16:0) (periplasm) (rxn09126), EC 3.1.1.32
   H2O + 1,2-dihexadecanoyl-sn-glycerol 3-phosphate -> H+ + Palmitate + 2-hexadecanoyl-sn-glycerol 3-phosphate  (cytosol)

160. Lysophospholipase L2 (2-acylglycerophosphotidate, n-C16:0) (rxn08820), EC 3.1.1.5
   H2O + 2-hexadecanoyl-sn-glycerol 3-phosphate -> H+ + Glycerol-3-phosphate + Palmitate  (cytosol)

161. Phospholipase A2 (phosphatidate, n-C16:0) (periplasm) (rxn09147), EC 3.1.1.4
   H2O + 1,2-dihexadecanoyl-sn-glycerol 3-phosphate -> H+ + Palmitate + 1-hexadecanoyl-sn-glycerol 3-phosphate  (cytosol)

162. Lysophospholipase L1 (2-acylglycerophosphotidate, n-C16:0) (periplasm) (rxn08799), EC 3.1.1.5
   H2O + 1-hexadecanoyl-sn-glycerol 3-phosphate -> H+ + Glycerol-3-phosphate + Palmitate  (cytosol)

163. palmitoyl-1-acylglycerol-3-phosphate O-acyltransferase (rxn10211), EC 2.3.1.51
   Palmitoyl-CoA + 1-hexadecanoyl-sn-glycerol 3-phosphate -> CoA + 1,2-dihexadecanoyl-sn-glycerol 3-phosphate  (cytosol)

164. CDP-diacylglycerol synthetase (n-C14:1) (rxn08308), EC 2.7.7.41
   CTP + 1,2-ditetradec-7-enoyl-sn-glycerol 3-phosphate <-> PPi + CDP-1,2-ditetradec-7-enoylglycerol  (cytosol)

165. Phosphatidylserine syntase (n-C14:1) (rxn09207), EC 2.7.8.8
   L-Serine + CDP-1,2-ditetradec-7-enoylglycerol -> CMP + H+ + phosphatidylserine ditetradec-7-enoyl  (cytosol)

166. Phosphatidylserine decarboxylase (n-C14:1) (rxn09199), EC 4.1.1.65
   2 H+ + phosphatidylserine ditetradec-7-enoyl <-> CO2 + phosphatidylethanolamine ditetradec-7-enoyl  (cytosol)

167. Phospholipase A1 (phosphatidylethanolamine, n-C14:1) (periplasm) (rxn09132), EC 3.1.1.32
   H2O + phosphatidylethanolamine ditetradec-7-enoyl -> H+ + tetradecenoate + 2-Acyl-sn-glycero-3-phosphoethanolamine tetradec-7-enoyl  (cytosol)

168. 2-acyl-glycerophospho-ethanolamine acyltransferase (n-C14:1) (rxn07948), EC 2.3.1.40
   ATP + H+ + tetradecenoate + 2-Acyl-sn-glycero-3-phosphoethanolamine tetradec-7-enoyl -> PPi + AMP + phosphatidylethanolamine ditetradec-7-enoyl  (cytosol)

169. Phospholipase A2 (phosphatidylethanolamine, n-C14:1) (periplasm) (rxn09153), EC 3.1.1.4
   H2O + phosphatidylethanolamine ditetradec-7-enoyl -> H+ + tetradecenoate + 1-Acyl-sn-glycero-3-phosphoethanolamine tetradec-7-enoyl  (cytosol)

170. 2-acyl-glycerophospho-glycerol acyltransferase (n-C14:1) (rxn07962), EC 2.3.1.40
   ATP + H+ + tetradecenoate + 2-Acyl-sn-glycero-3-phosphoglycerol tetradec-7-enoyl -> PPi + AMP + Phosphatidylglycerol ditetradec-7-enoyl  (cytosol)

171. Phospholipase A1 (phosphatidylglycerol, n-C14:1) (periplasm) (rxn09139), EC 3.1.1.32
   H2O + Phosphatidylglycerol ditetradec-7-enoyl -> H+ + tetradecenoate + 2-Acyl-sn-glycero-3-phosphoglycerol tetradec-7-enoyl  (cytosol)

172. fatty-acid-CoA ligase (tetradecenoate transport via vectoral Co-A coupling) (rxn08451), EC 6.2.1.3
   ATP + CoA + H+ + tetradecenoate -> PPi + AMP + Tetradecenoyl-CoA  (cytosol)

173. Lysophospholipase L2 (2-acylglycerophosphoglycerol, n-C14:1) (rxn08847), EC 3.1.1.5
   H2O + 2-Acyl-sn-glycero-3-phosphoglycerol tetradec-7-enoyl -> H+ + Glycerophosphoglycerol + tetradecenoate  (cytosol)

174. Phospholipase A2 (phosphatidylglycerol, n-C14:1) (periplasm) (rxn09160), EC 3.1.1.4
   H2O + Phosphatidylglycerol ditetradec-7-enoyl -> H+ + tetradecenoate + 1-Acyl-sn-glycero-3-phosphoglycerol tetradec-7-enoyl  (cytosol)

175. Lysophospholipase L1 (2-acylglycerophosphoglycerol, n-C14:1) (periplasm) (rxn08812), EC 3.1.1.5
   H2O + 1-Acyl-sn-glycero-3-phosphoglycerol tetradec-7-enoyl -> H+ + Glycerophosphoglycerol + tetradecenoate  (cytosol)

176. Lysophospholipase L1 (2-acylglycerophosphoethanolamine, n-C14:1) (periplasm) (rxn08805), EC 3.1.1.5
   H2O + 1-Acyl-sn-glycero-3-phosphoethanolamine tetradec-7-enoyl -> H+ + Glycerophosphoethanolamine + tetradecenoate  (cytosol)

177. Lysophospholipase L2 (2-acylglycerophosphoethanolamine, n-C14:1) (rxn08840), EC 3.1.1.5
   H2O + 2-Acyl-sn-glycero-3-phosphoethanolamine tetradec-7-enoyl -> H+ + Glycerophosphoethanolamine + tetradecenoate  (cytosol)

178. Phospholipase A1 (phosphatidate, n-C14:1) (periplasm) (rxn09125), EC 3.1.1.32
   H2O + 1,2-ditetradec-7-enoyl-sn-glycerol 3-phosphate -> H+ + tetradecenoate + 2-tetradec-7-enoyl-sn-glycerol 3-phosphate  (cytosol)

179. Lysophospholipase L2 (2-acylglycerophosphotidate, n-C14:1) (rxn08819), EC 3.1.1.5
   H2O + 2-tetradec-7-enoyl-sn-glycerol 3-phosphate -> H+ + Glycerol-3-phosphate + tetradecenoate  (cytosol)

180. Phospholipase A2 (phosphatidate, n-C14:1) (periplasm) (rxn09146), EC 3.1.1.4
   H2O + 1,2-ditetradec-7-enoyl-sn-glycerol 3-phosphate -> H+ + tetradecenoate + 1-tetradec-7-enoyl-sn-glycerol 3-phosphate  (cytosol)

181. Lysophospholipase L1 (2-acylglycerophosphotidate, n-C14:1) (periplasm) (rxn08798), EC 3.1.1.5
   H2O + 1-tetradec-7-enoyl-sn-glycerol 3-phosphate -> H+ + Glycerol-3-phosphate + tetradecenoate  (cytosol)

182. CDP-diacylglycerol synthetase (n-C14:0) (rxn08307), EC 2.7.7.41
   CTP + 1,2-ditetradecanoyl-sn-glycerol 3-phosphate <-> PPi + CDP-1,2-ditetradecanoylglycerol  (cytosol)

183. Phosphatidylserine syntase (n-C14:0) (rxn09206), EC 2.7.8.8
   L-Serine + CDP-1,2-ditetradecanoylglycerol -> CMP + H+ + phosphatidylserine ditetradecanoyl  (cytosol)

184. Phosphatidylserine decarboxylase (n-C14:0) (rxn09198), EC 4.1.1.65
   2 H+ + phosphatidylserine ditetradecanoyl <-> CO2 + phosphatidylethanolamine ditetradecanoyl  (cytosol)

185. Phospholipase A1 (phosphatidylethanolamine, n-C14:0) (periplasm) (rxn09131), EC 3.1.1.32
   H2O + phosphatidylethanolamine ditetradecanoyl -> H+ + Myristic acid + 2-Acyl-sn-glycero-3-phosphoethanolamine tetradecanoyl  (cytosol)

186. 2-acyl-glycerophospho-ethanolamine acyltransferase (n-C14:0) (rxn07947), EC 2.3.1.40
   ATP + H+ + Myristic acid + 2-Acyl-sn-glycero-3-phosphoethanolamine tetradecanoyl -> PPi + AMP + phosphatidylethanolamine ditetradecanoyl  (cytosol)

187. Phospholipase A2 (phosphatidylethanolamine, n-C14:0) (periplasm) (rxn09152), EC 3.1.1.4
   H2O + phosphatidylethanolamine ditetradecanoyl -> H+ + Myristic acid + 1-Acyl-sn-glycero-3-phosphoethanolamine tetradecanoyl  (cytosol)

188. 2-acyl-glycerophospho-glycerol acyltransferase (n-C14:0) (rxn07961), EC 2.3.1.40
   ATP + H+ + Myristic acid + 2-Acyl-sn-glycero-3-phosphoglycerol tetradecanoyl -> PPi + AMP + Phosphatidylglycerol ditetradecanoyl  (cytosol)

189. Phospholipase A1 (phosphatidylglycerol, n-C14:0) (periplasm) (rxn09138), EC 3.1.1.32
   H2O + Phosphatidylglycerol ditetradecanoyl -> H+ + Myristic acid + 2-Acyl-sn-glycero-3-phosphoglycerol tetradecanoyl  (cytosol)

190. Lysophospholipase L2 (2-acylglycerophosphoglycerol, n-C14:0) (rxn08846), EC 3.1.1.5
   H2O + 2-Acyl-sn-glycero-3-phosphoglycerol tetradecanoyl -> H+ + Glycerophosphoglycerol + Myristic acid  (cytosol)

191. Phospholipase A2 (phosphatidylglycerol, n-C14:0) (periplasm) (rxn09159), EC 3.1.1.4
   H2O + Phosphatidylglycerol ditetradecanoyl -> H+ + Myristic acid + 1-Acyl-sn-glycero-3-phosphoglycerol tetradecanoyl  (cytosol)

192. Lysophospholipase L1 (2-acylglycerophosphoglycerol, n-C14:0) (periplasm) (rxn08811), EC 3.1.1.5
   H2O + 1-Acyl-sn-glycero-3-phosphoglycerol tetradecanoyl -> H+ + Glycerophosphoglycerol + Myristic acid  (cytosol)

193. Lysophospholipase L1 (2-acylglycerophosphoethanolamine, n-C14:0) (periplasm) (rxn08804), EC 3.1.1.5
   H2O + 1-Acyl-sn-glycero-3-phosphoethanolamine tetradecanoyl -> H+ + Glycerophosphoethanolamine + Myristic acid  (cytosol)

194. Lysophospholipase L2 (2-acylglycerophosphoethanolamine, n-C14:0) (rxn08839), EC 3.1.1.5
   H2O + 2-Acyl-sn-glycero-3-phosphoethanolamine tetradecanoyl -> H+ + Glycerophosphoethanolamine + Myristic acid  (cytosol)

195. Phospholipase A1 (phosphatidate, n-C14:0) (periplasm) (rxn09124), EC 3.1.1.32
   H2O + 1,2-ditetradecanoyl-sn-glycerol 3-phosphate -> H+ + Myristic acid + 2-tetradecanoyl-sn-glycerol 3-phosphate  (cytosol)

196. Lysophospholipase L2 (2-acylglycerophosphotidate, n-C14:0) (rxn08818), EC 3.1.1.5
   H2O + 2-tetradecanoyl-sn-glycerol 3-phosphate -> H+ + Glycerol-3-phosphate + Myristic acid  (cytosol)

197. Phospholipase A2 (phosphatidate, n-C14:0) (periplasm) (rxn09145), EC 3.1.1.4
   H2O + 1,2-ditetradecanoyl-sn-glycerol 3-phosphate -> H+ + Myristic acid + 1-tetradecanoyl-sn-glycerol 3-phosphate  (cytosol)

198. Lysophospholipase L1 (2-acylglycerophosphotidate, n-C14:0) (periplasm) (rxn08797), EC 3.1.1.5
   H2O + 1-tetradecanoyl-sn-glycerol 3-phosphate -> H+ + Glycerol-3-phosphate + Myristic acid  (cytosol)

199. myristoyl-1-acylglycerol-3-phosphate O-acyltransferase (rxn10212), EC 2.3.1.51
   Myristoyl-CoA + 1-tetradecanoyl-sn-glycerol 3-phosphate -> CoA + 1,2-ditetradecanoyl-sn-glycerol 3-phosphate  (cytosol)

200. Phospholipase A1 (phosphatidate, n-C12:0) (periplasm) (rxn09123), EC 3.1.1.32
   H2O + 1,2-didodecanoyl-sn-glycerol 3-phosphate -> H+ + ddca + 2-dodecanoyl-sn-glycerol 3-phosphate  (cytosol)

201. fatty-acid-CoA ligase (dodecanoate transport via vectoral Co-A coupling) (rxn08449), EC 6.2.1.3
   ATP + CoA + H+ + ddca -> PPi + AMP + Lauroyl-CoA  (cytosol)

202. Lysophospholipase L2 (2-acylglycerophosphotidate, n-C12:0) (rxn08817), EC 3.1.1.5
   H2O + 2-dodecanoyl-sn-glycerol 3-phosphate -> H+ + Glycerol-3-phosphate + ddca  (cytosol)

203. Phospholipase A2 (phosphatidate, n-C12:0) (periplasm) (rxn09144), EC 3.1.1.4
   H2O + 1,2-didodecanoyl-sn-glycerol 3-phosphate -> H+ + ddca + 1-dodecanoyl-sn-glycerol 3-phosphate  (cytosol)

204. Lysophospholipase L1 (2-acylglycerophosphotidate, n-C12:0) (periplasm) (rxn08796), EC 3.1.1.5
   H2O + 1-dodecanoyl-sn-glycerol 3-phosphate -> H+ + Glycerol-3-phosphate + ddca  (cytosol)

205. Lysophospholipase L2 (2-acylglycerophosphoglycerol, n-C12:0) (rxn08845), EC 3.1.1.5
   H2O + 2-Acyl-sn-glycero-3-phosphoglycerol dodecanoyl -> H+ + ddca + Glycerophosphoglycerol  (cytosol)

206. Phospholipase A2 (phosphatidylglycerol, n-C12:0) (periplasm) (rxn09158), EC 3.1.1.4
   H2O + Phosphatidylglycerol didodecanoyl -> H+ + ddca + 1-Acyl-sn-glycero-3-phosphoglycerol dodecanoyl  (cytosol)

207. Lysophospholipase L1 (2-acylglycerophosphoglycerol, n-C12:0) (periplasm) (rxn08810), EC 3.1.1.5
   H2O + 1-Acyl-sn-glycero-3-phosphoglycerol dodecanoyl -> H+ + ddca + Glycerophosphoglycerol  (cytosol)

208. Lysophospholipase L1 (2-acylglycerophosphoethanolamine, n-C12:0) (periplasm) (rxn08803), EC 3.1.1.5
   H2O + 1-Acyl-sn-glycero-3-phosphoethanolamine dodecanoyl -> H+ + Glycerophosphoethanolamine + ddca  (cytosol)

209. Lysophospholipase L2 (2-acylglycerophosphoethanolamine, n-C12:0) (rxn08838), EC 3.1.1.5
   H2O + 2-Acyl-sn-glycero-3-phosphoethanolamine dodecanoyl -> H+ + Glycerophosphoethanolamine + ddca  (cytosol)

210. ribonucleoside-triphosphate reductase (CTP) (flavodoxin) (rxn09237)
   CTP + flavodoxin (reduced) <-> H2O + dCTP + flavodoxin (oxidized)  (cytosol)

211. flavodoxin reductase (NADPH) (rxn08519), EC 1.18.1.2
   NADPH + H+ + flavodoxin (oxidized) <-> NADP + flavodoxin (reduced)  (cytosol)

212. ribonucleoside-triphosphate reductase (ATP) (flavodoxin) (rxn09235)
   ATP + flavodoxin (reduced) <-> H2O + dATP + flavodoxin (oxidized)  (cytosol)

213. rxn90003, EC 2.7.2.3
   H+ + dATP + 3-Phosphoglycerate <-> dADP + 1,3-Bisphospho-D-glycerate  (cytosol)

214. rxn90002, EC 2.7.2.3
   H+ + 3-Phosphoglycerate + dGTP <-> 1,3-Bisphospho-D-glycerate + dGDP  (cytosol)

215. phosphopantothenate-cysteine ligase (rxn10003), EC 6.3.2.5
   CTP + L-Cysteine + 4-phosphopantothenate -> Phosphate + H+ + CDP + (R)-4'-Phosphopantothenoyl-L-cysteine  (cytosol)

216. isoheptadecanoyl-phosphatidate cytidylyltransferase (rxn10220), EC 2.7.7.41
   CTP + 1,2-diisoheptadecanoyl-sn-glycerol 3-phosphate <-> PPi + CDP-1,2-diisoheptadecanoylglycerol  (cytosol)

217. isoheptadecanoyl-CDPdiacylglycerol-serine O-phosphatidyltransferase (rxn10226), EC 2.7.8.8
   L-Serine + CDP-1,2-diisoheptadecanoylglycerol -> CMP + H+ + Diisoheptadecanoylphosphatidylserine  (cytosol)

218. anteisoheptadecanoyl-phosphatidate cytidylyltransferase (rxn10221), EC 2.7.7.41
   CTP + 1,2-dianteisoheptadecanoyl-sn-glycerol 3-phosphate <-> PPi + CDP-1,2-dianteisoheptadecanoylglycerol  (cytosol)

219. anteisoheptadecanoyl-CDPdiacylglycerol-serine O-phosphatidyltransferase (rxn10227), EC 2.7.8.8
   L-Serine + CDP-1,2-dianteisoheptadecanoylglycerol -> CMP + H+ + Dianteisoheptadecanoylphosphatidylserine  (cytosol)

220. isotetradecanoyl-phosphatidate cytidylyltransferase (rxn10222), EC 2.7.7.41
   CTP + 1,2-diisotetradecanoyl-sn-glycerol 3-phosphate <-> PPi + CDP-1,2-diisotetradecanoylglycerol  (cytosol)

221. isotetradecanoyl-CDPdiacylglycerol-serine O-phosphatidyltransferase (rxn10228), EC 2.7.8.8
   L-Serine + CDP-1,2-diisotetradecanoylglycerol -> CMP + H+ + Diisotetradecanoylphosphatidylserine  (cytosol)

222. isopentadecanoyl-phosphatidate cytidylyltransferase (rxn10223), EC 2.7.7.41
   CTP + 1,2-diisopentadecanoyl-sn-glycerol 3-phosphate <-> PPi + CDP-1,2-diisopentadecanoylglycerol  (cytosol)

223. isopentadecanoyl-CDPdiacylglycerol-serine O-phosphatidyltransferase (rxn10229), EC 2.7.8.8
   L-Serine + CDP-1,2-diisopentadecanoylglycerol -> CMP + H+ + Diisopentadecanoylphosphatidylserine  (cytosol)

224. anteisopentadecanoyl-phosphatidate cytidylyltransferase (rxn10224), EC 2.7.7.41
   CTP + 1,2-dianteisopentadecanoyl-sn-glycerol 3-phosphate <-> PPi + CDP-1,2-dianteisopentadecanoylglycerol  (cytosol)

225. anteisopentadecanoyl-CDPdiacylglycerol-serine O-phosphatidyltransferase (rxn10230), EC 2.7.8.8
   L-Serine + CDP-1,2-dianteisopentadecanoylglycerol -> CMP + H+ + Dianteisopentadecanoylphosphatidylserine  (cytosol)

226. isohexadecanoyl-phosphatidate cytidylyltransferase (rxn10225), EC 2.7.7.41
   CTP + 1,2-diisohexadecanoyl-sn-glycerol 3-phosphate <-> PPi + CDP-1,2-diisohexadecanoylglycerol  (cytosol)

227. isohexadecanoyl-CDPdiacylglycerol-serine O-phosphatidyltransferase (rxn10231), EC 2.7.8.8
   L-Serine + CDP-1,2-diisohexadecanoylglycerol -> CMP + H+ + Diisohexadecanoylphosphatidylserine  (cytosol)

228. (S)-2-Aceto-2-hydroxybutanoate pyruvate-lyase (carboxylating) (rxn03194), EC 2.2.1.6
   2-Oxobutyrate + 2-Hydroxyethyl-ThPP -> TPP + 2-Aceto-2-hydroxybutanoate  (cytosol)

229. D-xylulose-5-phosphate:thiamin diphosphate (rxn04676), EC 2.2.1.1, 2.2.1.3
   TPP + D-Xylulose5-phosphate <-> Glyceraldehyde3-phosphate + 2-(1,2-Dihydroxyethyl)-TPP  (cytosol)

230. D-Sedoheptulose-7-phosphate:thiamin diphosphate (rxn04678), EC 2.2.1.1
   TPP + Sedoheptulose7-phosphate <-> ribose-5-phosphate + 2-(1,2-Dihydroxyethyl)-TPP  (cytosol)

231. Taurodeoxycholate amidohydrolase (rxn03095), EC 3.5.1.24
   H2O + Taurodeoxycholate <-> Taurine + Deoxycholate  (cytosol)

232. D-Glucose-6-phosphate ketol-isomerase (rxn00558), EC 5.3.1.9
   D-glucose-6-phosphate <-> D-fructose-6-phosphate  (cytosol)

233. D-Mannose-6-phosphate ketol-isomerase (rxn00559), EC 5.3.1.8
   D-mannose-6-phosphate <-> D-fructose-6-phosphate  (cytosol)

234. Glucosamine-6-phosphate deaminase (rxn13141)
   H2O + D-Glucosamine1-phosphate <-> NH3 + D-fructose-6-phosphate  (cytosol)

235. trans-1,2-dihydrobenzene-1,2-diol:NADP+ oxidoreductase (rxn00585), EC 1.3.1.20
   NADP + trans-1,2-Dihydrobenzene-1,2-diol -> NADPH + H+ + Catechol  (cytosol)

236. Glycerophosphodiester glycerophosphohydrolase (rxn00622), EC 3.1.4.46
   H2O + Glycerophosphodiester -> Alcohol + Glycerol-3-phosphate  (cytosol)

237. thiol-containing-reductant:hydroperoxide oxidoreductase (rxn12013), EC 1.11.1.15
   H2O + Alcohol + R-S-S-R -> 2 RSH + ROOH  (cytosol)

238. thiol-containing-reductant:hydroperoxide oxidoreductase (rxn07199), EC 1.11.1.15
   2 RSH + ROOH <-> H2O + ROH + R-S-S-R  (cytosol)

239. Glycerone phosphate phosphohydrolase (alkaline optimum) (rxn00743), EC 3.1.3.1
   H2O + Glycerone-phosphate -> Phosphate + H+ + Glycerone  (cytosol)

240. Dethiobiotin:sulfur sulfurtransferase (rxn00796), EC 2.8.1.6
   2 S + Dethiobiotin -> BIOT + H2S  (cytosol)

241. protein N6-(octanoyl)lysine:sulfur sulfurtransferase (rxn07581), EC 2.8.1.8
   2 S-Adenosyl-L-methionine + 2 H2S + Protein N6-(octanoyl)lysine -> 2 L-Methionine + 2 5'-Deoxyadenosine + Protein N6-(lipoyl)lysine  (cytosol)

242. Formate acetyltransferase-glycine (rxn06768), EC 1.97.1.4
   S-Adenosyl-L-methionine + Dihydroflavodoxin + [Formate C-acetyltransferase]-glycine <-> L-Methionine + 5'-Deoxyadenosine + Flavodoxin semiquinone + [Formate C-acetyltransferase]-glycin-2-yl radical  (cytosol)

243. L-methionine:thioredoxin-disulfide S-oxidoreductase (rxn07437), EC 1.8.4.11, 1.8.4.13
   H2O + L-Methionine + trdox <-> trdrd + L-Methionine (S)-S-oxide  (cytosol)

244. cysteine synthase (Thiosulfate) (rxn05733), EC 4.2.99.8, 2.5.1.47, 2.5.1.49
   H2S2O3 + O-Acetyl-L-serine + trdrd -> Acetate + Sulfite + L-Cysteine + trdox  (cytosol)

245. peptide-L-methionine:thioredoxin-disulfide S-oxidoreductase (rxn06595), EC 1.8.4.11
   H2O + trdox + Peptide-L-methionine <-> trdrd + Peptide-L-methionine (S)-S-oxide  (cytosol)

246. 2'-Deoxyribonucleoside diphosphate:oxidized-thioredoxin (rxn06641), EC 1.17.4.1
   trdrd + Ribonucleoside diphosphate -> H2O + 2'-Deoxyribonucleoside diphosphate + trdox  (cytosol)

247. peptide-methionine:thioredoxin-disulfide S-oxidoreductase (rxn07438), EC 1.8.4.12
   H2O + trdox + Peptide-L-methionine <-> trdrd + Peptide-L-methionine (R)-S-oxide  (cytosol)

248. 2'-Deoxyribonucleoside triphosphate:oxydized-thioredoxin (rxn06648), EC 1.17.4.2
   Ribonucleoside triphosphate + trdrd -> H2O + 2'-Deoxyribonucleoside triphosphate + trdox  (cytosol)

249. L-methionine:thioredoxin-disulfide S-oxidoreductase [L-methionine (rxn07439), EC 1.8.4.14
   H2O + L-Methionine + trdox <-> trdrd + L-Methionine (R)-S-oxide  (cytosol)

250. Aminotransferase (rxn11347)
   L-Methionine + 3MOP <-> L-Isoleucine + 4-methylthio 2-oxobutyrate  (cytosol)

251. 2-Methylpropanoyl-CoA CoA-carbonylmutase (rxn00877), EC 5.4.99.13
   Isobutyryl-CoA <-> Butyryl-CoA  (cytosol)

252. sn-Glycero-3-phospho-1-inositol glycerophosphohydrolase (rxn00889), EC 3.1.4.44, 3.1.4.46
   H2O + sn-glycero-3-Phospho-1-inositol -> Glycerol-3-phosphate + L-Inositol  (cytosol)

253. S-(5-deoxy-D-ribos-5-yl)-L-homocysteine homocysteine-lyase (rxn00955), EC 4.4.1.21
   H2O + S-Ribosylhomocysteine -> D-Ribose + Homocysteine  (cytosol)

254. Cellobiose 2-epimerase (rxn01052), EC 5.1.3.11
   CELB <-> D-Glucosyl-D-mannose  (cytosol)

255. Lactose 6-phosphate galactohydrolase (rxn01228), EC 3.2.1.23
   H2O + Lactose-6-phosphate -> Phosphate + H+ + LACT  (cytosol)

256. Lactose galactohydrolase (rxn00816), EC 3.2.1.108, 3.2.1.23
   H2O + LACT -> D-Glucose + Galactose  (cytosol)

257. xylose isomerase (rxn00223), EC 5.3.1.5
   D-Glucose <-> D-Fructose  (cytosol)

258. ATP:D-fructose 6-phosphotransferase (rxn00547), EC 2.7.1.1, 2.7.1.4
   ATP + D-Fructose -> ADP + D-fructose-6-phosphate  (cytosol)

259. Amylomaltase (maltohexaose) (rxn08129), EC 2.4.1.25
   Maltose + Maltohexaose <-> D-Glucose + Maltoheptaose  (cytosol)

260. Glucokinase (rxn09502), EC 2.7.1.2
   ATP + D-Glucose -> ADP + beta-D-Glucose 6-phosphate  (cytosol)

261. beta-glucosidase (methyl-alpha-D-glucoside) (rxn09978), EC 3.2.1.21
   H2O + alpha-Methyl-D-glucoside <-> D-Glucose + Methanol  (cytosol)

262. beta-glucosidase (rxn09979), EC 3.2.1.21
   H2O + beta-Methylglucoside <-> D-Glucose + Methanol  (cytosol)

263. Hydorogen-peroxide:hydrogen-peroxide oxidoreductase (rxn00427), EC 1.11.1.6, 1.11.1.7
   H2O2 + Methanol -> 2 H2O + Formaldehyde  (cytosol)

264. Protein-L-glutamate-O4-methyl-ester acylhydrolase (rxn06196), EC 3.1.1.61
   H2O + Protein glutamate methyl ester <-> H+ + Methanol + Protein glutamate  (cytosol)

265. S-Adenosyl-L-methionine:protein-L-glutamate O-methyltransferase (rxn06195), EC 2.1.1.80
   S-Adenosyl-L-methionine + Protein glutamate -> S-Adenosyl-homocysteine + Protein glutamate methyl ester  (cytosol)

266. Pyrimidine-5'-nucleotide phosphoribo(deoxyribo)hydrolase (rxn01562), EC 3.2.2.10
   H2O + Pyrimidine 5'-nucleotide -> 3 H+ + ribose-5-phosphate + Pyrimidine  (cytosol)

267. Purine nucleoside:orthophosphate ribosyltransferase (rxn01684), EC 2.4.2.1
   Phosphate + H+ + Nebularine <-> Purine + Ribose 1-phosphate  (cytosol)

268. Shikimate:NADP+ 5-oxidoreductase (rxn01741), EC 1.1.1.25
   NADPH + H+ + 5-Dehydroshikimate -> NADP + Shikimate  (cytosol)

269. 5alpha-cholestan-3-one:NADP+ delta7-oxidoreductase (rxn01901), EC 1.3.1.22
   NADPH + H+ + Cholestenone -> NADP + 5alpha-Cholestan-3-one  (cytosol)

270. Hydorogen-peroxide:hydrogen-peroxide oxidoreductase (rxn01932), EC 1.11.1.6
   3 O2 + 2 3-Hydroxyanthranilate -> 3 H2O2 + Cinnavalininate  (cytosol)

271. D-O-Phosphoserine phosphohydrolase (rxn02046), EC 3.1.3.3
   H2O + D-O-Phosphoserine -> Phosphate + H+ + D-Serine  (cytosol)

272. 2-Propyn-1-al:NAD+ oxidoreductase (rxn02106), EC 1.2.1.3
   H2O + NAD + 2-Propyn-1-al -> NADH + 2 H+ + Propynoate  (cytosol)

273. dTDPglucose 4-epimerase (rxn02138), EC 5.1.3.2
   dTDPglucose <-> dTDP-galactose  (cytosol)

274. 3'-Ribonucleotide phosphohydrolase (rxn02195), EC 3.1.3.6
   H2O + 3'-Ribonucleotide -> Phosphate + H+ + Ribonucleoside  (cytosol)

275. Nucleoside-2',3'-cyclic-phosphate 3'-nucleotidohydrolase (rxn02454), EC 3.1.4.16
   H2O + 2',3'-Cyclic nucleotide -> Nucleoside 3'-phosphate  (cytosol)

276. Galactosylglycerol galactohydrolase (rxn02581), EC 3.2.1.23
   H2O + Galactosylglycerol -> Glycerol + Galactose  (cytosol)

277. (S,S)-Butane-2,3-diol:NAD+ oxidoreductase (rxn02632), EC 1.1.1.76
   NAD + (S,S)-2,3-Butanediol <-> NADH + H+ + (S)-Acetoin  (cytosol)

278. Digalactosylceramide galactohydrolase (rxn02822), EC 3.2.1.22
   H2O + Digalactosylceramide -> Galactose + Cerebroside  (cytosol)

279. L-Glutaminyl-peptide gamma-gluramyltransferase (cyclizing) (rxn02849), EC 2.3.2.5
   H+ + L-Glutaminyl-peptide -> NH3 + 5-Oxoprolyl-peptide  (cytosol)

280. N-Acetylmuramoyl-Ala amidohydrolase (rxn02875), EC 3.5.1.28
   H2O + N-Acetylmuramoyl-Ala <-> L-Alanine + N-Acetyl-D-muramoate  (cytosol)

281. N-Acetylmuramoyl-Ala amidohydrolase (rxn14346), EC 3.5.1.28
   H2O + N-Acetylmuramoyl-Ala <-> L-Alanine + N-Acetylmuramate  (cytosol)

282. O-Succinylbenzoyl-CoA 1,4-dihydroxy-2-naphthoate-lyase (rxn02898), EC 4.1.3.36
   Succinylbenzoyl-CoA -> CoA + 1-4-Dihydroxy-2-naphthoate  (cytosol)

283. Trihexosylceramide N-acetylhexosaminohydrolase (rxn02922), EC 3.2.1.52
   H2O + Globoside -> N-Acetyl-D-chondrosamine + Trihexosylceramide  (cytosol)

284. 3-Phospho-D-erythronate hydro-lyase (rxn02936), EC 4.2.1.11
   3-Phospho-D-erythronate <-> H2O + Phosphoenol-4-deoxy-3-tetrulosonate  (cytosol)

285. rxn03129, EC 1.3.99.-
   FADH2 + 3alpha,7alpha-Dihydroxy-5beta-cholest-24-enoyl-CoA -> FAD + 3alpha,7alpha-Dihydroxy-5beta-cholestanoyl-CoA  (cytosol)

286. rxn03148, EC 1.3.99.-
   FADH2 + 3alpha,7alpha,12alpha-Trihydroxy-5beta-cholest-24-enoyl-CoA -> FAD + 3alpha,7alpha,12alpha-Trihydroxy-5beta-cholestanoyl-CoA  (cytosol)

287. ATP:L-methione S-adenosyltransferase (rxn03264), EC 2.5.1.6
   H2O + ATP + Selenomethionine <-> Phosphate + PPi + Se-Adenosylselenomethionine  (cytosol)

288. rxn03282, EC 1.1.1.1
   NAD + 5beta-Cholestane-3alpha,7alpha,26-triol <-> NADH + H+ + 3alpha,7alpha-Dihydroxy-5beta-cholestan-26-al  (cytosol)

289. 3alpha,7alpha-Dihydroxy-5beta-cholestan-26-al:NAD+ oxidoreductase (rxn03106), EC 1.2.1.3
   H2O + NAD + 3alpha,7alpha-Dihydroxy-5beta-cholestan-26-al -> NADH + 2 H+ + 3alpha,7alpha-Dihydroxy-5beta-cholestanate  (cytosol)

290. Bilirubin beta-diglucuronide glucuronosohydrolase (rxn03387), EC 3.2.1.31
   2 H2O + 4 H+ + Bilirubin-bisglucuronoside -> 2 Glucuronate + D-Urobilinogen  (cytosol)

291. Bilirubin beta-diglucuronide glucuronosohydrolase (rxn11641), EC 1.-.-.-, 3.2.1.31
   2 H2O + 6 H+ + Bilirubin-bisglucuronoside + Donor <-> 2 Glucuronate + D-Urobilinogen + Oxidized donor  (cytosol)

292. Undecaprenyl-diphospho-N-acetylmuramoyl-(N-acetylglucosamine)- (rxn03409), EC 6.3.1.2
   ATP + NH3 + Undecaprenyl-diphospho-N-acetylmuramoyl--N-acetylglucosamine-L-ala-D-glu-meso-2-6-diaminopimeloyl-D-ala-D-ala -> ADP + Phosphate + H+ + Undecaprenyl-diphospho-N-acetylmuramoyl-(N-acetylglucosamine)-L-alanyl-D-glutaminyl-meso-2,6-diaminopimeloyl-D-alanyl-D-alanine  (cytosol)

293. Gal-beta1->3GalNAc-beta1->4Gal-beta1->4Glc-beta1->1'Cer (rxn03462), EC 3.2.1.23
   H2O + GA1 -> Galactose + GA2  (cytosol)

294. beta-D-Galactosyl-1,4-beta-D-glucosylceramide (rxn02495), EC 3.2.1.52
   H2O + GA2 -> N-Acetyl-D-chondrosamine + LacCer  (cytosol)

295. Acylneuraminyl hydrolase (rxn03465), EC 3.2.1.18
   H2O + GQ1 -> Neu5Ac + GT1b  (cytosol)

296. rxn03467, EC 3.2.1.18
   H2O + GT1b -> Neu5Ac + GD1b  (cytosol)

297. rxn03548, EC 1.1.1.1
   trans-3-Chloro-2-propene-1-ol -> 2 H+ + 3-Chloroallyl aldehyde  (cytosol)

298. ADPglucose:sn-glycerol-3-phosphate 2-beta-D-glucosyltransferase (rxn03553), EC 1.2.1.3
   H2O + 3-Chloroallyl aldehyde -> 3 H+ + cis-3-Chloroacrylic acid  (cytosol)

299. rxn03549, EC 1.1.1.1
   cis-3-Chloro-2-propene-1-ol -> 2 H+ + 3-Chloroallyl aldehyde  (cytosol)

300. L-serine:NADP+ 3-oxidoreductase (rxn04137), EC 1.1.1.276
   NADPH + H+ + 2-Aminomalonate semialdehyde -> NADP + L-Serine  (cytosol)

301. 2,3-Dihydroxybenzoate:L-serine ligase (rxn01097), EC 6.3.2.14
   ATP + L-Serine + 2,3-Dihydroxybenzoate -> ADP + Phosphate + H+ + 2,3-Dihydroxy-N-benzoyl-L-serine  (cytosol)

302. 2,3-Dihydroxybenzoate:L-serine ligase (rxn01098), EC 6.3.2.14
   ATP + L-Serine + 2,3-Dihydroxybenzoate -> PPi + AMP + 2,3-Dihydroxy-N-benzoyl-L-serine  (cytosol)

303. Phosphatidylserine syntase (Ecoli) (rxn10111), EC 2.7.8.8
   L-Serine + CDP-diacylglycerol -> CMP + phosphatidylserine (Ecoli)  (cytosol)

304. Phosphatidylserine decarboxylase (Ecoli) (rxn10110), EC 4.1.1.65
   H+ + phosphatidylserine (Ecoli) -> CO2 + Phosphatidylethanolamine (Ecoli)  (cytosol)

305. CoA:NADP+ oxidoreductase (rxn04960), EC 1.8.1.14
   NADPH + H+ + CoA-disulfide -> NADP + 2 CoA  (cytosol)

306. di-trans,poly-cis-decaprenyl-diphosphate:isopentenyl-diphosphate (rxn05030), EC 2.5.1.31
   Isopentenyldiphosphate + all trans Decaprenyl diphosphate -> PPi + Bactoprenyl diphosphate  (cytosol)

307. murein polymerizing transglycosylase 2 (three linked units) (rxn08958)
   Undecaprenyl-diphospho-N-acetylmuramoyl--N-acetylglucosamine-L-ala-D-glu-meso-2-6-diaminopimeloyl-D-ala-D-ala + two linked disacharide pentapeptide murein units (uncrosslinked, middle of chain) <-> Bactoprenyl diphosphate + three linked disacharide pentapeptide murein units (uncrosslinked, middle of chain)  (cytosol)

308. murein crosslinking transpeptidase 1A:(A2pm->D-ala) (periplasm) (rxn08889)
   three linked disacharide pentapeptide murein units (uncrosslinked, middle of chain) <-> 2 D-Alanine + three disacharide linked murein units (pentapeptide crosslinked tetrapeptide (A2pm->D-ala) tetrapeptide corsslinked tetrapeptide (A2pm->D-ala)) (middle of chain)  (cytosol)

309. murein D,D-carboxypeptidase (murein5px4p) (periplasm) (rxn08890), EC 3.4.16.4
   H2O + two disacharide linked murein units, pentapeptide crosslinked tetrapeptide (A2pm->D-ala) (middle of chain) <-> D-Alanine + two disacharide linked murein units, tetrapeptide corsslinked tetrapeptide (A2pm->D-ala) (middle of chain)  (cytosol)

310. murein D,D-carboxypeptidase (murein5px4px4p) (periplasm) (rxn08891), EC 3.4.16.4
   H2O + three disacharide linked murein units (pentapeptide crosslinked tetrapeptide (A2pm->D-ala) tetrapeptide corsslinked tetrapeptide (A2pm->D-ala)) (middle of chain) <-> D-Alanine + three disacharide linked murein units (tetrapeptide crosslinked tetrapeptide (A2pm->D-ala) & tetrapeptide corsslinked tetrapeptide (A2pm->D-ala)) (middle of chain)  (cytosol)

311. murein D,D-carboxypeptidase (murein5p5p) (periplasm) (rxn08892), EC 3.4.16.4
   H2O + two linked disacharide pentapeptide murein units (uncrosslinked, middle of chain) <-> D-Alanine + two linked disacharide pentapeptide and tetrapeptide murein units (uncrosslinked, middle of chain)  (cytosol)

312. murein D,D-carboxypeptidase (murein5p4p) (periplasm) (rxn08893), EC 3.4.16.4
   H2O + two linked disacharide pentapeptide and tetrapeptide murein units (uncrosslinked, middle of chain) <-> D-Alanine + two linked disacharide tetrapeptide murein units (uncrosslinked, middle of chain)  (cytosol)

313. murein D,D-carboxypeptidase (murein5p3p) (periplasm) (rxn08894), EC 3.4.16.4
   H2O + two linked disacharide pentapeptide and tripeptide murein units (uncrosslinked, middle of chain) <-> D-Alanine + two linked disacharide tetrapeptide and tripeptide murein units (uncrosslinked, middle of chain)  (cytosol)

314. murein L,D-carboxypeptidase (murein4p4p) (periplasm) (rxn08927), EC 3.4.17.13
   H2O + two linked disacharide tetrapeptide murein units (uncrosslinked, middle of chain) <-> D-Alanine + two linked disacharide tetrapeptide and tripeptide murein units (uncrosslinked, middle of chain)  (cytosol)

315. murein L,D-carboxypeptidase (murein4p3p) (periplasm) (rxn08929), EC 3.4.17.13
   H2O + two linked disacharide tetrapeptide and tripeptide murein units (uncrosslinked, middle of chain) <-> D-Alanine + two linked disacharide tripeptide murein units (uncrosslinked, middle of chain)  (cytosol)

316. D-alanine-poly(phosphoribitol) ligase (rxn10191), EC 6.1.1.13
   45 ATP + 45 D-Alanine + Prenol-45n teichoic acid -> 45 PPi + 45 AMP + Prenol-45n teichoic acid-alanine substituted  (cytosol)

317. murein D,D-endopeptidase (murein5px4p) (periplasm) (rxn08897)
   H2O + two disacharide linked murein units, pentapeptide crosslinked tetrapeptide (A2pm->D-ala) (middle of chain) <-> two linked disacharide pentapeptide and tetrapeptide murein units (uncrosslinked, middle of chain)  (cytosol)

318. 5'-ribonucleotide phosphohydrolase (rxn05050), EC 3.1.3.5
   H2O + 5'-Ribonucleotide -> Phosphate + H+ + Ribonucleoside  (cytosol)

319. FACOAL140(ISO) (rxn05247), EC 6.2.1.3
   ATP + CoA + H+ + fa1 -> PPi + AMP + fa1coa  (cytosol)